Phosphatidylethanolamine Biosynthesis PE(18:3(9Z,12Z,15Z)/20:4(8Z,11Z,14Z,17Z)) (SMP0087733, PW088752)

Organism: Rattus norvegicus
Category: Metabolite Pathway / Metabolic
Propagated by homology from PW016235

Steps
1. L-Serine + PC(18:3(9Z,12Z,15Z)/20:4(8Z,11Z,14Z,17Z)) => PS(18:3(9Z,12Z,15Z)/20:4(8Z,11Z,14Z,17Z)) + Choline; catalyst: Phosphatidylserine synthase 1 (Ptdss1); EC 2.7.8.-
2. Transport: PS(18:3(9Z,12Z,15Z)/20:4(8Z,11Z,14Z,17Z)) [Endoplasmic Reticulum Membrane] => PS(18:3(9Z,12Z,15Z)/20:4(8Z,11Z,14Z,17Z)) [Mitochondrial Inner Membrane]
3. PS(18:3(9Z,12Z,15Z)/20:4(8Z,11Z,14Z,17Z)) => Carbon dioxide + PE(18:3(9Z,12Z,15Z)/20:4(8Z,11Z,14Z,17Z)); catalyst: Phosphatidylserine decarboxylase proenzyme, mitochondrial (Pisd)
4. Transport: PE(18:3(9Z,12Z,15Z)/20:4(8Z,11Z,14Z,17Z)) [Endoplasmic Reticulum Membrane] => PE(18:3(9Z,12Z,15Z)/20:4(8Z,11Z,14Z,17Z)) [Mitochondrial Inner Membrane]
5. Ethanolamine + Adenosine triphosphate => Adenosine diphosphate + Hydrogen Ion + O-Phosphoethanolamine; catalyst: Choline/ethanolamine kinase (Chka); EC 2.7.1.82
6. Cytidine triphosphate + O-Phosphoethanolamine => CDP-Ethanolamine + Pyrophosphate; catalyst: Ethanolamine-phosphate cytidylyltransferase (Pcyt2); EC 2.7.7.14
7. CDP-Ethanolamine + DG(18:3(9Z,12Z,15Z)/20:4(8Z,11Z,14Z,17Z)/0:0) => Cytidine monophosphate + PE(18:3(9Z,12Z,15Z)/20:4(8Z,11Z,14Z,17Z)); catalyst: Cholinephosphotransferase 1 (Chpt1)

Linked pathways
Phosphatidylcholine Biosynthesis via PC(18:3(9Z,12Z,15Z)/20:4(8Z,11Z,14Z,17Z))

Proteins
Phosphatidylserine decarboxylase proenzyme, mitochondrial (Pisd, D3ZAW2); Phosphatidylserine synthase 1 (Ptdss1, Q5PQL5); Ethanolamine-phosphate cytidylyltransferase (Pcyt2, O88637); Choline kinase alpha (Chka, Q01134); Cholinephosphotransferase 1 (Chpt1, Q66H21)

Metabolites
Adenosine diphosphate; Adenosine triphosphate; CDP-Ethanolamine; Carbon dioxide; Choline; Cytidine monophosphate; Cytidine triphosphate; DG(18:3(9Z,12Z,15Z)/20:4(8Z,11Z,14Z,17Z)/0:0); Ethanolamine; Hydrogen Ion; L-Serine; O-Phosphoethanolamine; PC(18:3(9Z,12Z,15Z)/20:4(8Z,11Z,14Z,17Z)); PE(18:3(9Z,12Z,15Z)/20:4(8Z,11Z,14Z,17Z)); PS(18:3(9Z,12Z,15Z)/20:4(8Z,11Z,14Z,17Z)); Pyrophosphate

Summary
Phosphatidylethanolamines (PE) are a class of phospholipids that incorporate a phosphoric acid headgroup into a diacylglycerol backbone. They are the second most abundant phospholipid in eukaryotic cell membranes, and contrary to phosphatidylcholine, it is concentrated with phosphatidylserine in the cell membrane's inner leaflet. In the visualization, all enzymes that are dark green in colour are membrane-localized. The first pathway synthesizes phosphatidylethanolamine from ethanolamine via the Kennedy pathway. First, the cytosol-localized enzyme choline/ethanolamine kinase catalyzes the conversion of choline into phosphocholine. Second, choline-phosphate cytidylyltransferase, localized to the endoplasmic reticulum membrane, catalyzes the conversion of phosphocholine to CDP-choline. Last, choline/ethanolaminephosphotransferase catalyzes phosphatidylcholine biosynthesis from CDP-choline. It requires either magnesium or manganese ions as cofactors. Phosphatidylethanolamine is also synthesized from phosphatidylserine at the mitochondrial inner membrane by phosphatidylserine decarboxylase. Phosphatidylserine, itself, is synthesized using a base-exchange reaction with phosphatidylcholine. This reaction is catalyzed by phosphatidylserine synthase which is located in the endoplasmic reticulum membrane.

References
PMID 15057822, PMID 15632090, PMID 22673903, PMID 15489334, PMID 6862014, PMID 2618245